A KEGG organism pathway
Organism: Porphyromonas endodontalis (Prokaryotes > Bacteria > Bacteroidota > Porphyromonas)
Projected from a reference pathway through KEGG orthologs, so not all of it need apply to this organism.

## Reaction sequence 1
Step 1: D-Fructose 6-phosphate + D-Glyceraldehyde 3-phosphate <=> D-Erythrose 4-phosphate + D-Xylulose 5-phosphate (R01067, EC 2.2.1.1). Catalysed by transketolase: LA319_04610.
Step 2: D-Erythrose 4-phosphate + D-Fructose 6-phosphate <=> Sedoheptulose 7-phosphate + D-Glyceraldehyde 3-phosphate. Sedoheptulose 7-phosphate + D-Glyceraldehyde 3-phosphate <=> D-Erythrose 4-phosphate + D-Fructose 6-phosphate (R08575, EC 2.2.1.2). Catalysed by transaldolase: fsa (LA319_03665).
Step 3: Sedoheptulose 7-phosphate + D-Glyceraldehyde 3-phosphate <=> D-Ribose 5-phosphate + D-Xylulose 5-phosphate (R01641, EC 2.2.1.1). Catalysed by transketolase: LA319_04610.
Step 4: D-Xylulose 5-phosphate <=> D-Ribulose 5-phosphate. D-Ribulose 5-phosphate <=> D-Xylulose 5-phosphate (R01529, EC 5.1.3.1). Catalysed by ribulose-phosphate 3-epimerase: rpe (LA319_04405).
Step 5: D-Ribulose 5-phosphate <=> D-Ribose 5-phosphate. D-Ribose 5-phosphate <=> D-Ribulose 5-phosphate (R01056, EC 5.3.1.6). Catalysed by ribose 5-phosphate isomerase B: rpiB (LA319_06505).

## Reaction sequence 2
Step 1: 3-Phospho-D-glycerate <=> 3-Phosphonooxypyruvate. 3-Phospho-D-glycerate + NAD+ <=> 3-Phosphonooxypyruvate + NADH + H+ (R01513, EC 1.1.1.95). Catalysed by D-3-phosphoglycerate dehydrogenase / 2-oxoglutarate reductase: LA319_07020.
Step 2: 3-Phosphonooxypyruvate <=> O-Phospho-L-serine. O-Phospho-L-serine + 2-Oxoglutarate <=> 3-Phosphonooxypyruvate + L-Glutamate (R04173, EC 2.6.1.52). Catalysed by phosphoserine aminotransferase: serC (LA319_07025).
Step 3: O-Phospho-L-serine => L-Serine. O-Phospho-L-serine + H2O <=> L-Serine + Orthophosphate (R00582, EC 3.1.3.3). Catalysed by phosphoserine phosphatase: serB (LA319_00075).

## Reaction sequence 3 (genes listed for only part of it)
Step 1: L-Aspartate => 4-Phospho-L-aspartate. ATP + L-Aspartate <=> ADP + 4-Phospho-L-aspartate (R00480, EC 2.7.2.4). Catalysed by aspartate kinase: LA319_07610.
Step 2: 4-Phospho-L-aspartate => L-Aspartate 4-semialdehyde. L-Aspartate 4-semialdehyde + Orthophosphate + NADP+ <=> 4-Phospho-L-aspartate + NADPH + H+ (R02291, EC 1.2.1.11). Catalysed by aspartate-semialdehyde dehydrogenase: LA319_02740.
Step 3: L-Aspartate 4-semialdehyde => (2S,4S)-4-Hydroxy-2,3,4,5-tetrahydrodipicolinate. L-Aspartate 4-semialdehyde + Pyruvate <=> (2S,4S)-4-Hydroxy-2,3,4,5-tetrahydrodipicolinate + H2O (R10147, EC 4.3.3.7). Catalysed by 4-hydroxy-tetrahydrodipicolinate synthase: dapA (LA319_06295).
Step 4: (2S,4S)-4-Hydroxy-2,3,4,5-tetrahydrodipicolinate => 2,3,4,5-Tetrahydrodipicolinate. 2,3,4,5-Tetrahydrodipicolinate + NAD+ + H2O <=> (2S,4S)-4-Hydroxy-2,3,4,5-tetrahydrodipicolinate + NADH + H+ (R04198, EC 1.17.1.8). Catalysed by 4-hydroxy-tetrahydrodipicolinate reductase: LA319_06545. Alternatively: 2,3,4,5-Tetrahydrodipicolinate + NADP+ + H2O <=> (2S,4S)-4-Hydroxy-2,3,4,5-tetrahydrodipicolinate + NADPH + H+ (R04199, EC 1.17.1.8). Catalysed by 4-hydroxy-tetrahydrodipicolinate reductase: LA319_06545.
Step 5: 2,3,4,5-Tetrahydrodipicolinate => L-2-Amino-6-oxoheptanedioate. L-2-Amino-6-oxoheptanedioate <=> 2,3,4,5-Tetrahydrodipicolinate + H2O (R04336). Non-enzymatic.
Step 6: L-2-Amino-6-oxoheptanedioate => meso-2,6-Diaminoheptanedioate. meso-2,6-Diaminoheptanedioate + NADP+ + H2O <=> L-2-Amino-6-oxoheptanedioate + Ammonia + NADPH + H+ (R02755, EC 1.4.1.16). Catalysed by diaminopimelate dehydrogenase: LA319_05790.
Step 7: meso-2,6-Diaminoheptanedioate => L-Lysine. Reaction R00451. No gene is listed for this step.

## Reaction sequence 4 (genes listed for only part of it)
Step 1: Phosphoenolpyruvate + D-Erythrose 4-phosphate => 2-Dehydro-3-deoxy-D-arabino-heptonate 7-phosphate. Reaction R01826. No gene is listed for this step.
Step 2: 2-Dehydro-3-deoxy-D-arabino-heptonate 7-phosphate => 3-Dehydroquinate. 2-Dehydro-3-deoxy-D-arabino-heptonate 7-phosphate <=> 3-Dehydroquinate + Orthophosphate (R03083, EC 4.2.3.4). Catalysed by 3-dehydroquinate synthase: aroB (LA319_06485).
Step 3: 3-Dehydroquinate => 3-Dehydroshikimate. 3-Dehydroquinate <=> 3-Dehydroshikimate + H2O (R03084, EC 4.2.1.10). Catalysed by 3-dehydroquinate dehydratase II: LA319_07425.
Step 4: 3-Dehydroshikimate => Shikimate. Reaction R02413. No gene is listed for this step.
Step 5: Shikimate => Shikimate 3-phosphate. ATP + Shikimate <=> ADP + Shikimate 3-phosphate (R02412, EC 2.7.1.71). Catalysed by shikimate kinase: LA319_05295.
Step 6: Shikimate 3-phosphate => 5-O-(1-Carboxyvinyl)-3-phosphoshikimate. Phosphoenolpyruvate + Shikimate 3-phosphate <=> Orthophosphate + 5-O-(1-Carboxyvinyl)-3-phosphoshikimate (R03460, EC 2.5.1.19). Catalysed by 3-phosphoshikimate 1-carboxyvinyltransferase: LA319_05990.
Step 7: 5-O-(1-Carboxyvinyl)-3-phosphoshikimate => Chorismate. 5-O-(1-Carboxyvinyl)-3-phosphoshikimate <=> Chorismate + Orthophosphate (R01714, EC 4.2.3.5). Catalysed by chorismate synthase: aroC (LA319_00745).

## Reaction sequence 5 (genes listed for only part of it)
Step 1: Glycerone phosphate <=> D-Glyceraldehyde 3-phosphate. D-Glyceraldehyde 3-phosphate <=> Glycerone phosphate (R01015, EC 5.3.1.1). Catalysed by triosephosphate isomerase (TIM): tpiA (LA319_05455).
Step 2: D-Glyceraldehyde 3-phosphate <=> 3-Phospho-D-glyceroyl phosphate. D-Glyceraldehyde 3-phosphate + Orthophosphate + NAD+ <=> 3-Phospho-D-glyceroyl phosphate + NADH + H+ (R01061, EC 1.2.1.12). Catalysed by glyceraldehyde 3-phosphate dehydrogenase (phosphorylating): gap (LA319_02215).
Step 3: 3-Phospho-D-glyceroyl phosphate <=> 3-Phospho-D-glycerate. ATP + 3-Phospho-D-glycerate <=> ADP + 3-Phospho-D-glyceroyl phosphate (R01512, EC 2.7.2.3). Catalysed by phosphoglycerate kinase: LA319_01170.
Step 4: 3-Phospho-D-glycerate <=> 2-Phospho-D-glycerate. 2-Phospho-D-glycerate <=> 3-Phospho-D-glycerate (R01518, EC 5.4.2.11). Catalysed by 2,3-bisphosphoglycerate-dependent phosphoglycerate mutase: gpmA (LA319_05040).
Step 5: 2-Phospho-D-glycerate <=> Phosphoenolpyruvate. 2-Phospho-D-glycerate <=> Phosphoenolpyruvate + H2O (R00658, EC 4.2.1.11). Catalysed by enolase 1/2/3: eno (LA319_08705).
Step 6: Phosphoenolpyruvate => Pyruvate. Reaction R00200. No gene is listed for this step.

## Reaction sequence 6 (genes listed for only part of it)
Step 1: L-Methionine => S-Adenosyl-L-methionine. Orthophosphate + Diphosphate + S-Adenosyl-L-methionine <=> ATP + L-Methionine + H2O (R00177, EC 2.5.1.6). Catalysed by S-adenosylmethionine synthetase: metK (LA319_01055).
Step 2: S-Adenosyl-L-methionine => S-Adenosyl-L-homocysteine. Reaction R10404. No gene is listed for this step.
Step 3: S-Adenosyl-L-homocysteine => S-Ribosyl-L-homocysteine. S-Adenosyl-L-homocysteine + H2O <=> S-Ribosyl-L-homocysteine + Adenine (R00194, EC 3.2.2.9). Catalysed by adenosylhomocysteine nucleosidase: mtnN (LA319_03060).
Step 4: S-Ribosyl-L-homocysteine => L-Homocysteine. S-Ribosyl-L-homocysteine <=> (S)-4,5-Dihydroxypentane-2,3-dione + L-Homocysteine (R01291, EC 4.4.1.21). Catalysed by S-ribosylhomocysteine lyase: LA319_03055.
Step 5: L-Homocysteine => L-Cystathionine. Reaction R10305. No gene is listed for this step.
Step 6: L-Cystathionine => L-Cysteine. Reaction R01001. No gene is listed for this step.

## Further reactions
- 3-Methyl-2-oxobutanoic acid <=> L-Valine. L-Valine + 2-Oxoglutarate <=> 3-Methyl-2-oxobutanoic acid + L-Glutamate (R01214, EC 2.6.1.42). Catalysed by branched-chain amino acid aminotransferase: LA319_07205.
- (S)-3-Methyl-2-oxopentanoic acid <=> L-Isoleucine. L-Isoleucine + 2-Oxoglutarate <=> (S)-3-Methyl-2-oxopentanoic acid + L-Glutamate (R02199, EC 2.6.1.42). Catalysed by branched-chain amino acid aminotransferase: LA319_07205.
- D-Fructose 1,6-bisphosphate <=> D-Glyceraldehyde 3-phosphate. D-Fructose 1,6-bisphosphate <=> Glycerone phosphate + D-Glyceraldehyde 3-phosphate (R01068, EC 4.1.2.13). Catalysed by fructose-bisphosphate aldolase, class II: LA319_05640.
- Chorismate <=> Prephenate (R01715, EC 5.4.99.5). Catalysed by chorismate mutase: LA319_04145.
- D-Ribose 5-phosphate => 5-Phospho-alpha-D-ribose 1-diphosphate. ATP + D-Ribose 5-phosphate <=> AMP + 5-Phospho-alpha-D-ribose 1-diphosphate (R01049, EC 2.7.6.1). Catalysed by ribose-phosphate pyrophosphokinase: LA319_02295.
- L-Aspartate => L-Asparagine. ATP + L-Aspartate + L-Glutamine + H2O <=> AMP + Diphosphate + L-Asparagine + L-Glutamate (R00578, EC 6.3.5.4). Catalysed by asparagine synthase (glutamine-hydrolysing): LA319_07910.
- L-Glutamine => L-Glutamate. 2 L-Glutamate + NADP+ <=> L-Glutamine + 2-Oxoglutarate + NADPH + H+ (R00114, EC 1.4.1.13). Catalysed by glutamate synthase (NADPH) small chain: gltA (LA319_06010).
- Glycine <=> L-Serine. 5,10-Methylenetetrahydrofolate + Glycine + H2O <=> Tetrahydrofolate + L-Serine (R00945, EC 2.1.2.1). Catalysed by glycine hydroxymethyltransferase: LA319_00085.
- L-Serine => Pyruvate. L-Serine <=> Pyruvate + Ammonia (R00220, EC 4.3.1.17). Catalysed by L-serine dehydratase: LA319_04705.
- L-Leucine <=> 4-Methyl-2-oxopentanoate. L-Leucine + 2-Oxoglutarate <=> 4-Methyl-2-oxopentanoate + L-Glutamate (R01090, EC 2.6.1.42). Catalysed by branched-chain amino acid aminotransferase: LA319_07205.

Name of this pathway: Biosynthesis of amino acids - Porphyromonas endodontalis
KEGG pathway pend01230
Class: Pathway map

## Modules complete in this genome
- Serine biosynthesis, glycerate-3P => serine (M00020)
- PRPP biosynthesis, ribose-5P => PRPP (M00005)
- Pentose phosphate pathway, non-oxidative phase, fructose-6P => ribose-5P (M00007)
